AGORA2 Lactobacillus salivarius NIAS840: Fatty acid synthesis
Organism: Lactobacillus salivarius NIAS840
92 reactions and 7 genes.
Reactions are grouped by the subsystem they have in other AGORA2 strains.

- 2-methylpropionyl-ACP,isobutyryl-ACP + H+ + Malonyl-[acyl-carrier protein] -> 4-methyl-3-oxo-pentanoyl-ACP + acyl carrier protein + CO2 in the cytoplasm. 2-methylpropionyl-ACPmalonyl-[acyl-carrier-protein] C-acyltransferase (decarboxylating) (EC 2.3.1.41), encoded by (NIAS840_RS04620 or NIAS840_RS07590) and NIAS840_RS04640. MetaNetX MNXR47568.
- 4-methyl-3-oxo-pentanoyl-ACP + H+ + NADPH <-> 4-methyl-3-hydroxy-pentanoyl-ACP + NADP+ in the cytoplasm. 4-methyl-3-oxo-pentanoyl-ACPNADP+ oxidoreductase (EC 1.1.1.100), encoded by NIAS840_RS08125 or NIAS840_RS04635. MetaNetX MNXR27684.
- 3-methylbutanoyl-ACP,isovaleryl-ACP + H+ + Malonyl-[acyl-carrier protein] -> 5-methyl-3-oxo-hexanoyl-ACP + acyl carrier protein + CO2 in the cytoplasm. 3-methylbutanoyl-ACPmalonyl-[acyl-carrier-protein] C-acyltransferase (decarboxylating) (EC 2.3.1.41), encoded by NIAS840_RS04640 and (NIAS840_RS04620 or NIAS840_RS07590). MetaNetX MNXR47561.
- 5-methyl-3-oxo-hexanoyl-ACP + H+ + NADPH <-> 5-methyl-3-hydroxy-hexanoyl-ACP + NADP+ in the cytoplasm. 5-methyl-3-oxo-hexanoyl-ACPNADP+ oxidoreductase (EC 1.1.1.100), encoded by NIAS840_RS04635 or NIAS840_RS08125. MetaNetX MNXR27659.
- 5-methyl-3-hydroxy-hexanoyl-ACP -> 5-methyl-trans-hex-2-enoyl-ACP + H2O in the cytoplasm. 5-methyl-3-hydroxy-hexanoyl-ACP hydro-lyase (EC 4.2.1.59), no gene assigned. MetaNetX MNXR27660.
- 5-methyl-trans-hex-2-enoyl-ACP + H+ + NADH -> 5-methyl-hexanoyl-ACP + NAD+ in the cytoplasm. 5-methyl-trans-hex-2-enoyl-ACPNAD+ oxidoreductase (A-specific) (EC 1.3.1.9), encoded by NIAS840_RS04670. MetaNetX MNXR27713.
- 5-methyl-hexanoyl-ACP + H+ + Malonyl-[acyl-carrier protein] -> 7-methyl-3-oxo-octanoyl-ACP + acyl carrier protein + CO2 in the cytoplasm. 5-methyl-hexanoyl-ACPmalonyl-[acyl-carrier-protein] C-acyltransferase (decarboxylating) (EC 2.3.1.41), encoded by NIAS840_RS04640 and (NIAS840_RS04620 or NIAS840_RS07590). MetaNetX MNXR47562.
- 7-methyl-3-oxo-octanoyl-ACP + H+ + NADPH <-> 7-methyl-3-hydroxy-octanoyl-ACP + NADP+ in the cytoplasm. 7-methyl-3-oxo-octanoyl-ACPNADP+ oxidoreductase (EC 1.1.1.100), encoded by NIAS840_RS08125 or NIAS840_RS04635. MetaNetX MNXR27663.
- 7-methyl-3-hydroxy-octanoyl-ACP -> 7-methyl-trans-oct-2-enoyl-ACP + H2O in the cytoplasm. 7-methyl-3-hydroxy-octanoyl-ACP hydro-lyase (EC 4.2.1.59), no gene assigned. MetaNetX MNXR27664.
- 7-methyl-trans-oct-2-enoyl-ACP + H+ + NADH -> 7-methyl-octanoyl-ACP + NAD+ in the cytoplasm. 7-methyl-trans-oct-2-enoyl-ACPNAD+ oxidoreductase (A-specific) (EC 1.3.1.9), encoded by NIAS840_RS04670. MetaNetX MNXR27714.
- 7-methyl-octanoyl-ACP + H+ + Malonyl-[acyl-carrier protein] -> 9-methyl-3-oxo-decanoyl-ACP + acyl carrier protein + CO2 in the cytoplasm. 7-methyl-octanoyl-ACPmalonyl-[acyl-carrier-protein] C-acyltransferase (decarboxylating) (EC 2.3.1.41), encoded by NIAS840_RS04640 and (NIAS840_RS04620 or NIAS840_RS07590). MetaNetX MNXR47563.
- 9-methyl-3-oxo-decanoyl-ACP + H+ + NADPH <-> 9-methyl-3-hydroxy-decanoyl-ACP + NADP+ in the cytoplasm. 9-methyl-3-oxo-decanoyl-ACPNADP+ oxidoreductase (EC 1.1.1.100), encoded by NIAS840_RS04635 or NIAS840_RS08125. MetaNetX MNXR27667.
- 9-methyl-3-hydroxy-decanoyl-ACP -> 9-methyl-trans-dec-2-enoyl-ACP + H2O in the cytoplasm. 9-methyl-3-hydroxy-decanoyl-ACP hydro-lyase (EC 4.2.1.59), no gene assigned. MetaNetX MNXR27668.
- 9-methyl-trans-dec-2-enoyl-ACP + H+ + NADH -> 9-methyl-decanoyl-ACP + NAD+ in the cytoplasm. 9-methyl-trans-dec-2-enoyl-ACPNAD+ oxidoreductase (A-specific) (EC 1.3.1.9), encoded by NIAS840_RS04670. MetaNetX MNXR27715.
- 9-methyl-decanoyl-ACP + H+ + Malonyl-[acyl-carrier protein] -> 11-methyl-3-oxo-dodecanoyl-ACP + acyl carrier protein + CO2 in the cytoplasm. 9-methyl-decanoyl-ACPmalonyl-[acyl-carrier-protein] C-acyltransferase (decarboxylating) (EC 2.3.1.41), encoded by NIAS840_RS04640 and (NIAS840_RS07590 or NIAS840_RS04620). MetaNetX MNXR47564.
- 11-methyl-3-oxo-dodecanoyl-ACP + H+ + NADPH <-> 11-methyl-3-hydroxy-dodecanoyl-ACP + NADP+ in the cytoplasm. 11-methyl-3-oxo-dodecanoyl-ACPNADP+ oxidoreductase (EC 1.1.1.100), encoded by NIAS840_RS04635 or NIAS840_RS08125. MetaNetX MNXR27671.
- 11-methyl-3-hydroxy-dodecanoyl-ACP -> 11-methyl-trans-dodec-2-enoyl-ACP + H2O in the cytoplasm. 11-methyl-3-hydroxy-dodecanoyl-ACP hydro-lyase (EC 4.2.1.59), no gene assigned. MetaNetX MNXR27672.
- 11-methyl-trans-dodec-2-enoyl-ACP + H+ + NADH -> 11-methyl-dodecanoyl-ACP + NAD+ in the cytoplasm. 11-methyl-trans-dodec-2-enoyl-ACPNAD+ oxidoreductase (A-specific) (EC 1.3.1.9), encoded by NIAS840_RS04670. MetaNetX MNXR27716.
- 11-methyl-dodecanoyl-ACP + H+ + Malonyl-[acyl-carrier protein] -> 13-methyl-3-oxo-tetra-decanoyl-ACP + acyl carrier protein + CO2 in the cytoplasm. 11-methyl-dodecanoyl-ACPmalonyl-[acyl-carrier-protein] C-acyltransferase (decarboxylating) (EC 2.3.1.41), encoded by (NIAS840_RS04620 or NIAS840_RS07590) and NIAS840_RS04640. MetaNetX MNXR47565.
- 13-methyl-3-oxo-tetra-decanoyl-ACP + H+ + NADPH <-> 13-methyl-3-hydroxy-tetra-decanoyl-ACP + NADP+ in the cytoplasm. 13-methyl-3-oxo-tetra-decanoyl-ACPNADP+ oxidoreductase (EC 1.1.1.100), encoded by NIAS840_RS04635 or NIAS840_RS08125. MetaNetX MNXR27675.
- 13-methyl-3-hydroxy-tetra-decanoyl-ACP -> 13-methyl-trans-tetra-dec-2-enoyl-ACP + H2O in the cytoplasm. 13-methyl-3-hydroxy-tetra-decanoyl-ACP hydro-lyase (EC 4.2.1.59), no gene assigned. MetaNetX MNXR27676.
- 13-methyl-trans-tetra-dec-2-enoyl-ACP + H+ + NADH -> 13-methyl-tetra-decanoyl-ACP + NAD+ in the cytoplasm. 13-methyl-trans-tetra-dec-2-enoyl-ACPNAD+ oxidoreductase (A-specific) (EC 1.3.1.9), encoded by NIAS840_RS04670. MetaNetX MNXR27717.
- 13-methyl-tetra-decanoyl-ACP + H+ + Malonyl-[acyl-carrier protein] -> 15-methyl-3-oxo-hexa-decanoyl-ACP + acyl carrier protein + CO2 in the cytoplasm. 13-methyl-tetra-decanoyl-ACPmalonyl-[acyl-carrier-protein] C-acyltransferase (decarboxylating) (EC 2.3.1.41), encoded by (NIAS840_RS07590 or NIAS840_RS04620) and NIAS840_RS04640. MetaNetX MNXR47566.
- 15-methyl-3-oxo-hexa-decanoyl-ACP + H+ + NADPH <-> 15-methyl-3-hydroxy-hexa-decanoyl-ACP + NADP+ in the cytoplasm. 15-methyl-3-oxo-hexa-decanoyl-ACPNADP+ oxidoreductase (EC 1.1.1.100), encoded by NIAS840_RS04635 or NIAS840_RS08125. MetaNetX MNXR27679.
- 15-methyl-3-hydroxy-hexa-decanoyl-ACP -> 15-methyl-trans-hexa-dec-2-enoyl-ACP + H2O in the cytoplasm. 15-methyl-3-hydroxy-hexa-decanoyl-ACP hydro-lyase (EC 4.2.1.59), no gene assigned. MetaNetX MNXR27680.
- 15-methyl-trans-hexa-dec-2-enoyl-ACP + H+ + NADH -> 15-methyl-hexa-decanoyl-ACP + NAD+ in the cytoplasm. 15-methyl-trans-hexa-dec-2-enoyl-ACPNAD+ oxidoreductase (A-specific) (EC 1.3.1.9), encoded by NIAS840_RS04670. MetaNetX MNXR27718.
- 2-methylbutanoyl-ACP,2-methylbutyryl-ACP + H+ + Malonyl-[acyl-carrier protein] -> 4-methyl-3-oxo-hexanoyl-ACP + acyl carrier protein + CO2 in the cytoplasm. 4-methyl-3-oxo-hexanoyl-ACPmalonyl-[acyl-carrier-protein] C-acyltransferase (decarboxylating) (EC 2.3.1.41), encoded by (NIAS840_RS04620 or NIAS840_RS07590) and NIAS840_RS04640. MetaNetX MNXR47554.
- 4-methyl-3-oxo-hexanoyl-ACP + H+ + NADPH <-> 4-methyl-3-hydroxy-hexanoyl-ACP + NADP+ in the cytoplasm. 4-methyl-3-oxo-hexanoyl-ACPNADP+ oxidoreductase (EC 1.1.1.100), encoded by NIAS840_RS08125 or NIAS840_RS04635. MetaNetX MNXR27634.
- 4-methyl-3-hydroxy-hexanoyl-ACP -> 4-methyl-trans-hex-2-enoyl-ACP + H2O in the cytoplasm. 4-methyl-3-hydroxy-hexanoyl-ACP hydro-lyase (EC 4.2.1.59), no gene assigned. MetaNetX MNXR27635.
- 4-methyl-trans-hex-2-enoyl-ACP + H+ + NADH -> 4-methyl-hexanoyl-ACP + NAD+ in the cytoplasm. 4-methyl-trans-hex-2-enoyl-ACPNAD+ oxidoreductase (A-specific) (EC 1.3.1.9), encoded by NIAS840_RS04670. MetaNetX MNXR27707.
- 4-methyl-hexanoyl-ACP + H+ + Malonyl-[acyl-carrier protein] -> 6-methyl-3-oxo-octanoyl-ACP + acyl carrier protein + CO2 in the cytoplasm. 4-methyl-hexanoyl-ACPmalonyl-[acyl-carrier-protein] C-acyltransferase (decarboxylating) (EC 2.3.1.41), encoded by NIAS840_RS04640 and (NIAS840_RS07590 or NIAS840_RS04620). MetaNetX MNXR47555.
- 6-methyl-3-oxo-octanoyl-ACP + H+ + NADPH <-> 6-methyl-3-hydroxy-octanoyl-ACP + NADP+ in the cytoplasm. 6-methyl-3-oxo-octanoyl-ACPNADP+ oxidoreductase (EC 1.1.1.100), encoded by NIAS840_RS04635 or NIAS840_RS08125. MetaNetX MNXR27638.
- 6-methyl-3-hydroxy-octanoyl-ACP -> 6-methyl-trans-oct-2-enoyl-ACP + H2O in the cytoplasm. 6-methyl-3-hydroxy-octanoyl-ACP hydro-lyase (EC 4.2.1.59), no gene assigned. MetaNetX MNXR27639.
- 6-methyl-trans-oct-2-enoyl-ACP + H+ + NADH -> 6-methyl-octanoyl-ACP + NAD+ in the cytoplasm. 6-methyl-trans-oct-2-enoyl-ACPNAD+ oxidoreductase (A-specific) (EC 1.3.1.9), encoded by NIAS840_RS04670. MetaNetX MNXR27708.
- 6-methyl-octanoyl-ACP + H+ + Malonyl-[acyl-carrier protein] -> 8-methyl-3-oxo-decanoyl-ACP + acyl carrier protein + CO2 in the cytoplasm. 6-methyl-octanoyl-ACPmalonyl-[acyl-carrier-protein] C-acyltransferase (decarboxylating) (EC 2.3.1.41), encoded by (NIAS840_RS04620 or NIAS840_RS07590) and NIAS840_RS04640. MetaNetX MNXR47556.
- 8-methyl-3-oxo-decanoyl-ACP + H+ + NADPH <-> 8-methyl-3-hydroxy-decanoyl-ACP + NADP+ in the cytoplasm. 8-methyl-3-oxo-decanoyl-ACPNADP+ oxidoreductase (EC 1.1.1.100), encoded by NIAS840_RS08125 or NIAS840_RS04635. MetaNetX MNXR27642.
- 8-methyl-3-hydroxy-decanoyl-ACP -> 8-methyl-trans-dec-2-enoyl-ACP + H2O in the cytoplasm. 8-methyl-3-hydroxy-decanoyl-ACP hydro-lyase (EC 4.2.1.59), no gene assigned. MetaNetX MNXR27643.
- 8-methyl-trans-dec-2-enoyl-ACP + H+ + NADH -> 8-methyl-decanoyl-ACP + NAD+ in the cytoplasm. 8-methyl-trans-dec-2-enoyl-ACPNAD+ oxidoreductase (A-specific) (EC 1.3.1.9), encoded by NIAS840_RS04670. MetaNetX MNXR27709.
- 8-methyl-decanoyl-ACP + H+ + Malonyl-[acyl-carrier protein] -> 10-methyl-3-oxo-dodecanoyl-ACP + acyl carrier protein + CO2 in the cytoplasm. 8-methyl-decanoyl-ACPmalonyl-[acyl-carrier-protein] C-acyltransferase (decarboxylating) (EC 2.3.1.41), encoded by (NIAS840_RS04620 or NIAS840_RS07590) and NIAS840_RS04640. MetaNetX MNXR47557.
- 10-methyl-3-oxo-dodecanoyl-ACP + H+ + NADPH <-> 10-methyl-3-hydroxy-dodecanoyl-ACP + NADP+ in the cytoplasm. 10-methyl-3-oxo-dodecanoyl-ACPNADP+ oxidoreductase (EC 1.1.1.100), encoded by NIAS840_RS08125 or NIAS840_RS04635. MetaNetX MNXR27646.
- 10-methyl-3-hydroxy-dodecanoyl-ACP -> 10-methyl-trans-dodec-2-enoyl-ACP + H2O in the cytoplasm. 10-methyl-3-hydroxy-dodecanoyl-ACP hydro-lyase (EC 4.2.1.59), no gene assigned. MetaNetX MNXR27647.
- 10-methyl-trans-dodec-2-enoyl-ACP + H+ + NADH -> 10-methyl-dodecanoyl-ACP + NAD+ in the cytoplasm. 10-methyl-trans-dodec-2-enoyl-ACPNAD+ oxidoreductase (A-specific) (EC 1.3.1.9), encoded by NIAS840_RS04670. MetaNetX MNXR27710.
- 10-methyl-dodecanoyl-ACP + H+ + Malonyl-[acyl-carrier protein] -> 12-methyl-3-oxo-tetra-decanoyl-ACP + acyl carrier protein + CO2 in the cytoplasm. 10-methyl-dodecanoyl-ACPmalonyl-[acyl-carrier-protein] C-acyltransferase (decarboxylating) (EC 2.3.1.41), encoded by (NIAS840_RS04620 or NIAS840_RS07590) and NIAS840_RS04640. MetaNetX MNXR47558.
- 12-methyl-3-oxo-tetra-decanoyl-ACP + H+ + NADPH <-> 12-methyl-3-hydroxy-tetra-decanoyl-ACP + NADP+ in the cytoplasm. 12-methyl-3-oxo-tetra-decanoyl-ACPNADP+ oxidoreductase (EC 1.1.1.100), encoded by NIAS840_RS04635 or NIAS840_RS08125. MetaNetX MNXR27650.
- 12-methyl-3-hydroxy-tetra-decanoyl-ACP -> 12-methyl-trans-tetra-dec-2-enoyl-ACP + H2O in the cytoplasm. 12-methyl-3-hydroxy-tetra-decanoyl-ACP hydro-lyase (EC 4.2.1.59), no gene assigned. MetaNetX MNXR27651.
- 12-methyl-trans-tetra-dec-2-enoyl-ACP + H+ + NADH -> 12-methyl-tetra-decanoyl-ACP + NAD+ in the cytoplasm. 12-methyl-trans-tetra-dec-2-enoyl-ACPNAD+ oxidoreductase (A-specific) (EC 1.3.1.9), encoded by NIAS840_RS04670. MetaNetX MNXR27711.
- 12-methyl-tetra-decanoyl-ACP + H+ + Malonyl-[acyl-carrier protein] -> 14-methyl-3-oxo-hexa-decanoyl-ACP + acyl carrier protein + CO2 in the cytoplasm. 12-methyl-tetra-decanoyl-ACPmalonyl-[acyl-carrier-protein] C-acyltransferase (decarboxylating) (EC 2.3.1.41), encoded by NIAS840_RS04640 and (NIAS840_RS07590 or NIAS840_RS04620). MetaNetX MNXR47559.
- 14-methyl-3-oxo-hexa-decanoyl-ACP + H+ + NADPH <-> 14-methyl-3-hydroxy-hexa-decanoyl-ACP + NADP+ in the cytoplasm. 14-methyl-3-oxo-hexa-decanoyl-ACPNADP+ oxidoreductase (EC 1.1.1.100), encoded by NIAS840_RS04635 or NIAS840_RS08125. MetaNetX MNXR27654.
- 14-methyl-3-hydroxy-hexa-decanoyl-ACP -> 14-methyl-trans-hexa-dec-2-enoyl-ACP + H2O in the cytoplasm. 14-methyl-3-hydroxy-hexa-decanoyl-ACP hydro-lyase (EC 4.2.1.59), no gene assigned. MetaNetX MNXR27655.
- 14-methyl-trans-hexa-dec-2-enoyl-ACP + H+ + NADH -> 14-methyl-hexa-decanoyl-ACP + NAD+ in the cytoplasm. 14-methyl-trans-hexa-dec-2-enoyl-ACPNAD+ oxidoreductase (A-specific) (EC 1.3.1.9), encoded by NIAS840_RS04670. MetaNetX MNXR27712.
- H+ + NADH + trans-Dec-2-enoyl-[acyl-carrier protein] -> Decanoyl-ACP (n-C10:0ACP) + NAD+ in the cytoplasm. enoyl-[acyl-carrier-protein] reductase (NADH) (n-C10:0) (EC 1.3.1.9), encoded by NIAS840_RS04670. MetaNetX MNXR68768.
- Decanoyl-ACP (n-C10:0ACP) + H+ + Malonyl-[acyl-carrier protein] -> 3-Oxododecanoyl-[acyl-carrier protein] + acyl carrier protein + CO2 in the cytoplasm. 3-oxoacyl-[acyl-carrier-protein] synthase (n-C12:0) (EC 2.3.1.41), encoded by (NIAS840_RS07590 or NIAS840_RS04620) and NIAS840_RS04640. MetaNetX MNXR81381.
- 3-Oxododecanoyl-[acyl-carrier protein] + H+ + NADPH <-> (R)-3-Hydroxydodecanoyl-[acyl-carrier protein] + NADP+ in the cytoplasm. 3-oxoacyl-[acyl-carrier-protein] reductase (n-C12:0) (EC 1.1.1.100), encoded by NIAS840_RS04635 or NIAS840_RS08125 or WP_003705846.1. MetaNetX MNXR68184.
- 10-methyl-trans-undec-2-enoyl-ACP + H+ + NADH -> 10-methyl-undecanoyl-ACP + NAD+ in the cytoplasm. 10-methyl-trans-undec-2-enoyl-ACPNAD+ oxidoreductase (A-specific) (EC 1.3.1.9), encoded by NIAS840_RS04670. MetaNetX MNXR27722.
- 10-methyl-undecanoyl-ACP + H+ + Malonyl-[acyl-carrier protein] -> 12-methyl-3-oxo-tridecanoyl-ACP + acyl carrier protein + CO2 in the cytoplasm. 10-methyl-undecanoyl-ACPmalonyl-[acyl-carrier-protein] C-acyltransferase (decarboxylating) (EC 2.3.1.41), encoded by (NIAS840_RS07590 or NIAS840_RS04620) and NIAS840_RS04640. MetaNetX MNXR47572.
- 12-methyl-3-oxo-tridecanoyl-ACP + H+ + NADPH <-> 12-methyl-3-hydroxy-tridecanoyl-ACP + NADP+ in the cytoplasm. 12-methyl-3-oxo-tridecanoyl-ACPNADP+ oxidoreductase (EC 1.1.1.100), encoded by NIAS840_RS08125 or NIAS840_RS04635. MetaNetX MNXR27700.
- H+ + NADH + trans-Dodec-2-enoyl-[acyl-carrier protein] -> Dodecanoyl-ACP (n-C12:0ACP) + NAD+ in the cytoplasm. enoyl-[acyl-carrier-protein] reductase (NADH) (n-C12:0) (EC 1.3.1.9), encoded by NIAS840_RS04670. MetaNetX MNXR68770.
- Dodecanoyl-ACP (n-C12:0ACP) + H+ + Malonyl-[acyl-carrier protein] -> 3-Oxotetradecanoyl-[acyl-carrier protein] + acyl carrier protein + CO2 in the cytoplasm. 3-oxoacyl-[acyl-carrier-protein] synthase (n-C14:0) (EC 2.3.1.41), encoded by (NIAS840_RS04620 or NIAS840_RS07590) and NIAS840_RS04640. MetaNetX MNXR81382.
- 3-Oxotetradecanoyl-[acyl-carrier protein] + H+ + NADPH <-> (R)-3-Hydroxytetradecanoyl-[acyl-carrier protein] + NADP+ in the cytoplasm. 3-oxoacyl-[acyl-carrier-protein] reductase (n-C14:0) (EC 1.1.1.100), encoded by NIAS840_RS04635 or NIAS840_RS08125 or WP_003705846.1. MetaNetX MNXR68185.
- 12-methyl-trans-tridec-2-enoyl-ACP + H+ + NADH -> 12-methyl-tridecanoyl-ACP + NAD+ in the cytoplasm. 12-methyl-trans-tridec-2-enoyl-ACPNAD+ oxidoreductase (A-specific) (EC 1.3.1.9), encoded by NIAS840_RS04670. MetaNetX MNXR27723.
- 12-methyl-tridecanoyl-ACP + H+ + Malonyl-[acyl-carrier protein] -> 14-methyl-3-oxo-pentadecanoyl-ACP + acyl carrier protein + CO2 in the cytoplasm. 12-methyl-tridecanoyl-ACPmalonyl-[acyl-carrier-protein] C-acyltransferase (decarboxylating) (EC 2.3.1.41), encoded by (NIAS840_RS04620 or NIAS840_RS07590) and NIAS840_RS04640. MetaNetX MNXR47573.
- 14-methyl-3-oxo-pentadecanoyl-ACP + H+ + NADPH <-> 14-methyl-3-hydroxy-pentadecanoyl-ACP + NADP+ in the cytoplasm. 14-methyl-3-oxo-pentadecanoyl-ACPNADP+ oxidoreductase (EC 1.1.1.100), encoded by NIAS840_RS08125 or NIAS840_RS04635. MetaNetX MNXR27704.
- H+ + NADH + trans-Tetradec-2-enoyl-[acyl-carrier protein] -> Myristoyl-ACP (n-C14:0ACP) + NAD+ in the cytoplasm. enoyl-[acyl-carrier-protein] reductase (NADH) (n-C14:0) (EC 1.3.1.9), encoded by NIAS840_RS04670. MetaNetX MNXR68773.
- H+ + Malonyl-[acyl-carrier protein] + Myristoyl-ACP (n-C14:0ACP) -> 3-Oxohexadecanoyl-[acyl-carrier protein] + acyl carrier protein + CO2 in the cytoplasm. 3-oxoacyl-[acyl-carrier-protein] synthase (n-C16:0) (EC 2.3.1.41), encoded by (NIAS840_RS04620 or NIAS840_RS07590) and NIAS840_RS04640. MetaNetX MNXR81383.
- 3-Oxohexadecanoyl-[acyl-carrier protein] + H+ + NADPH <-> R-3-hydroxypalmitoyl-[acyl-carrier protein] + NADP+ in the cytoplasm. 3-oxoacyl-[acyl-carrier-protein] reductase (n-C16:0) (EC 1.1.1.100), encoded by NIAS840_RS04635 or NIAS840_RS08125 or WP_003705846.1. MetaNetX MNXR68186.
- 14-methyl-trans-pentadec-2-enoyl-ACP + H+ + NADH -> 14-methyl-pentadecanoyl-ACP + NAD+ in the cytoplasm. 14-methyl-trans-pentadec-2-enoyl-ACPNAD+ oxidoreductase (A-specific) (EC 1.3.1.9), encoded by NIAS840_RS04670. MetaNetX MNXR27724.
- H+ + NADH + trans-Hexadec-2-enoyl-[acyl-carrier protein] -> NAD+ + Palmitoyl-ACP (n-C16:0ACP) in the cytoplasm. enoyl-[acyl-carrier-protein] reductase (NADH) (n-C16:0) (EC 1.3.1.9), encoded by NIAS840_RS04670. MetaNetX MNXR74372.
- H+ + Malonyl-[acyl-carrier protein] + Palmitoyl-ACP (n-C16:0ACP) -> 3-Oxooctadecanoyl-[acyl-carrier protein] + acyl carrier protein + CO2 in the cytoplasm. 3-oxoacyl-[acyl-carrier-protein] synthase (n-C18:0) (EC 2.3.1.41), encoded by (NIAS840_RS04620 or NIAS840_RS07590) and NIAS840_RS04640. MetaNetX MNXR79893.
- 3-Oxooctadecanoyl-[acyl-carrier protein] + H+ + NADPH <-> (R)-3-Hydroxyoctadecanoyl-[acyl-carrier protein] + NADP+ in the cytoplasm. 3-oxoacyl-[acyl-carrier-protein] reductase (n-C18:0) (EC 1.1.1.100), encoded by NIAS840_RS08125 or NIAS840_RS04635. MetaNetX MNXR27735.
- H+ + NADH + trans-octadec-2-enoyl-[acyl-carrier protein] -> NAD+ + Octadecanoyl-ACP (n-C18:0ACP) in the cytoplasm. enoyl-[acyl-carrier-protein] reductase (NADH) (n-C18:0) (EC 1.3.1.9), encoded by NIAS840_RS04670. MetaNetX MNXR27738.
- But-2-enoyl-[acyl-carrier protein] + H+ + NADH -> Butyryl-ACP (n-C4:0ACP) + NAD+ in the cytoplasm. enoyl-[acyl-carrier-protein] reductase (NADH) (n-C4:0) (EC 1.3.1.9), encoded by NIAS840_RS04670.
- Butyryl-ACP (n-C4:0ACP) + H+ + Malonyl-[acyl-carrier protein] -> 3-Oxohexanoyl-[acyl-carrier protein] + acyl carrier protein + CO2 in the cytoplasm. 3-oxoacyl-[acyl-carrier-protein] synthase (n-C6:0) (EC 2.3.1.41), encoded by NIAS840_RS04640 and (NIAS840_RS07590 or NIAS840_RS04620). MetaNetX MNXR81385.
- 3-Oxohexanoyl-[acyl-carrier protein] + H+ + NADPH <-> (R)-3-Hydroxyhexanoyl-[acyl-carrier protein] + NADP+ in the cytoplasm. 3-oxoacyl-[acyl-carrier-protein] reductase (n-C6:0) (EC 1.1.1.100), encoded by NIAS840_RS04635 or NIAS840_RS08125 or WP_003705846.1. MetaNetX MNXR68190.
- 4-methyl-trans-pent-2-enoyl-ACP + H+ + NADH -> 4-methyl-pentanoyl-ACP + NAD+ in the cytoplasm. 4-methyl-trans-pent-2-enoyl-ACPNAD+ oxidoreductase (A-specific) (EC 1.3.1.9), encoded by NIAS840_RS04670. MetaNetX MNXR27719.
- 4-methyl-pentanoyl-ACP + H+ + Malonyl-[acyl-carrier protein] -> 6-methyl-3-oxo-heptanoyl-ACP + acyl carrier protein + CO2 in the cytoplasm. 4-methyl-pentanoyl-ACPmalonyl-[acyl-carrier-protein] C-acyltransferase (decarboxylating) (EC 2.3.1.41), encoded by (NIAS840_RS07590 or NIAS840_RS04620) and NIAS840_RS04640. MetaNetX MNXR47569.
- 6-methyl-3-oxo-heptanoyl-ACP + H+ + NADPH <-> 6-methyl-3-hydroxy-heptanoyl-ACP + NADP+ in the cytoplasm. 6-methyl-3-oxo-heptanoyl-ACPNADP+ oxidoreductase (EC 1.1.1.100), encoded by NIAS840_RS04635 or NIAS840_RS08125. MetaNetX MNXR27688.
- H+ + NADH + trans-Hex-2-enoyl-[acyl-carrier protein] -> Hexanoyl-ACP (n-C6:0ACP) + NAD+ in the cytoplasm. enoyl-[acyl-carrier-protein] reductase (NADH) (n-C6:0) (EC 1.3.1.9), encoded by NIAS840_RS04670. MetaNetX MNXR68780.
- H+ + Hexanoyl-ACP (n-C6:0ACP) + Malonyl-[acyl-carrier protein] -> 3-Oxooctanoyl-[acyl-carrier protein] + acyl carrier protein + CO2 in the cytoplasm. 3-oxoacyl-[acyl-carrier-protein] synthase (n-C8:0) (EC 2.3.1.41), encoded by NIAS840_RS04640 and (NIAS840_RS04620 or NIAS840_RS07590). MetaNetX MNXR81386.
- 3-Oxooctanoyl-[acyl-carrier protein] + H+ + NADPH <-> (R)-3-Hydroxyoctanoyl-[acyl-carrier protein] + NADP+ in the cytoplasm. 3-oxoacyl-[acyl-carrier-protein] reductase (n-C8:0) (EC 1.1.1.100), encoded by NIAS840_RS08125 or NIAS840_RS04635 or WP_003705846.1. MetaNetX MNXR68191.
- 6-methyl-trans-hept-2-enoyl-ACP + H+ + NADH -> 6-methyl-heptanoyl-ACP + NAD+ in the cytoplasm. 6-methyl-trans-hept-2-enoyl-ACPNAD+ oxidoreductase (A-specific) (EC 1.3.1.9), encoded by NIAS840_RS04670. MetaNetX MNXR27720.
- 6-methyl-heptanoyl-ACP + H+ + Malonyl-[acyl-carrier protein] -> 8-methyl-3-oxo-nonanoyl-ACP + acyl carrier protein + CO2 in the cytoplasm. 6-methyl-heptanoyl-ACPmalonyl-[acyl-carrier-protein] C-acyltransferase (decarboxylating) (EC 2.3.1.41), encoded by (NIAS840_RS04620 or NIAS840_RS07590) and NIAS840_RS04640. MetaNetX MNXR47570.
- 8-methyl-3-oxo-nonanoyl-ACP + H+ + NADPH <-> 8-methyl-3-hydroxy-nonanoyl-ACP + NADP+ in the cytoplasm. 8-methyl-3-oxo-nonanoyl-ACPNADP+ oxidoreductase (EC 1.1.1.100), encoded by NIAS840_RS08125 or NIAS840_RS04635. MetaNetX MNXR27692.
- H+ + NADH + trans-Oct-2-enoyl-[acyl-carrier protein] -> NAD+ + Octanoyl-ACP (n-C8:0ACP) in the cytoplasm. enoyl-[acyl-carrier-protein] reductase (NADH) (n-C8:0) (EC 1.3.1.9), encoded by NIAS840_RS04670. MetaNetX MNXR68782.
- H+ + Malonyl-[acyl-carrier protein] + Octanoyl-ACP (n-C8:0ACP) -> 3-Oxodecanoyl-[acyl-carrier protein] + acyl carrier protein + CO2 in the cytoplasm. 3-oxoacyl-[acyl-carrier-protein] synthase (n-C10:0) (EC 2.3.1.41), encoded by (NIAS840_RS04620 or NIAS840_RS07590) and NIAS840_RS04640. MetaNetX MNXR81380.
- 3-Oxodecanoyl-[acyl-carrier protein] + H+ + NADPH <-> (R)-3-Hydroxydecanoyl-[acyl-carrier protein] + NADP+ in the cytoplasm. 3-oxoacyl-[acyl-carrier-protein] reductase (n-C10:0) (EC 1.1.1.100), encoded by NIAS840_RS08125 or NIAS840_RS04635 or WP_003705846.1. MetaNetX MNXR68183.
- 8-methyl-trans-non-2-enoyl-ACP + H+ + NADH -> 8-methyl-nonanoyl-ACP + NAD+ in the cytoplasm. 8-methyl-trans-non-2-enoyl-ACPNAD+ oxidoreductase (A-specific) (EC 1.3.1.9), encoded by NIAS840_RS04670. MetaNetX MNXR27721.
- 8-methyl-nonanoyl-ACP + H+ + Malonyl-[acyl-carrier protein] -> 10-methyl-3-oxo-undecanoyl-ACP + acyl carrier protein + CO2 in the cytoplasm. 8-methyl-nonanoyl-ACPmalonyl-[acyl-carrier-protein] C-acyltransferase (decarboxylating) (EC 2.3.1.41), encoded by NIAS840_RS04640 and (NIAS840_RS07590 or NIAS840_RS04620). MetaNetX MNXR47571.
- 10-methyl-3-oxo-undecanoyl-ACP + H+ + NADPH <-> 10-methyl-3-hydroxy-undecanoyl-ACP + NADP+ in the cytoplasm. 10-methyl-3-oxo-undecanoyl-ACPNADP+ oxidoreductase (EC 1.1.1.100), encoded by NIAS840_RS08125 or NIAS840_RS04635. MetaNetX MNXR27696.
- Acetyl-ACP + H+ + Malonyl-[acyl-carrier protein] -> acyl carrier protein + Acetoacetyl-ACP + CO2 in the cytoplasm. beta-ketoacyl-ACP synthase (EC 2.3.1.41), encoded by (NIAS840_RS04620 or NIAS840_RS07590) and NIAS840_RS04640. MetaNetX MNXR83172.
- Acetoacetyl-ACP + H+ + NADPH <-> (3R)-3-Hydroxyacyl-[acyl-carrier protein] + NADP+ in the cytoplasm. 3-oxoacyl-[acyl-carrier-protein] reductase (n-C4:0) (EC 1.1.1.100), encoded by NIAS840_RS04635 or NIAS840_RS08125 or WP_003705846.1. MetaNetX MNXR74285.
- Acetoacetyl-ACP + 23 H+ + 7 Malonyl-[acyl-carrier protein] + 16 NADPH -> 7 acyl carrier protein + 7 CO2 + 8 H2O + 16 NADP+ + Octadecanoyl-ACP (n-C18:0ACP) in the cytoplasm. Fatty acid biosynthesis (n-C18:0), no gene assigned.
- 3-Oxostearoyl-ACP + H+ + NADPH -> 3-Hydroxystearoyl-ACP + NADP+ in the cytoplasm. Fatty Acid Synthase Polyunsaturated Fatty Acid Biosynthesis (EC 2.3.1.85), encoded by WP_003705846.1. MetaNetX MNXR68187.